Alanine, aspartate and glutamate metabolism - Chlamydia trachomatis A/5291
KEGG pathway ctrx00250
Organism: Chlamydia trachomatis A/5291 (Prokaryotes > Bacteria > Chlamydiota > Chlamydia)
Projected from a reference pathway through KEGG orthologs, so not all of it need apply to this organism.
Class: Metabolism > Amino acid metabolism

Reactions:
L-Glutamine => D-Glucosamine 6-phosphate. L-Glutamine + D-Fructose 6-phosphate <=> L-Glutamate + D-Glucosamine 6-phosphate (R00768, EC 2.6.1.16). Catalysed by glutamine---fructose-6-phosphate transaminase (isomerizing): A5291_00879.
L-Aspartate <=> Oxaloacetate. L-Aspartate + 2-Oxoglutarate <=> Oxaloacetate + L-Glutamate (R00355, EC 2.6.1.1). Catalysed by aspartate aminotransferase: A5291_00683.
